Transport in Mycoplasma hyopneumoniae J
Subsystem of EMBL GEMs Mycoplasma hyopneumoniae J, a genome-scale metabolic model of Mycoplasma hyopneumoniae J. It holds 48 reactions and 12 genes.
The model file names no subsystems; reactions are grouped by the subsystem or pathway that their identifiers have in BiGG, VMH, KEGG or MetaCyc, so a group may be only a fragment of its pathway.

1. 3  AMP transport inout via proton symport
   3'-AMP [extracellular space] + H+ [extracellular space] <=> H+ [cytosol] + 3'-AMP [cytosol]

2. 3  CMP transport in via proton symport
   3'-cmp [extracellular space] + H+ [extracellular space] <=> H+ [cytosol] + 3'-cmp [cytosol]

3. Guanosine 3  phsophate transport inout via proton symport
   3'-GMP [extracellular space] + H+ [extracellular space] <=> H+ [cytosol] + 3'-GMP [cytosol]

4. 3  UMP transport in via proton symport
   3'-UMP [extracellular space] + H+ [extracellular space] <=> H+ [cytosol] + 3'-UMP [cytosol]

5. N-Acetyl-D-glucosamine transport via PEP:Pyr PTS
   Phosphoenolpyruvate [cytosol] + N-Acetyl-D-glucosamine [extracellular space] => N-Acetyl-D-glucosamine 6-phosphate [cytosol] + Pyruvate [cytosol]
   Genes: MHJ_RS03245 [WP_011206459_1] and ptsP [WP_011284223_1] and WP_011284311.1

6. L asparagine reversible transport via proton symport
   L-Asparagine [extracellular space] + H+ [extracellular space] <=> L-Asparagine [cytosol] + H+ [cytosol]

7. Beta Alanine transport in via proton symport
   Beta-Alanine [extracellular space] + H+ [extracellular space] => Beta-Alanine [cytosol] + H+ [cytosol]

8. Calcium efflux  via ABC system, EC 3.6.3, 3.6.3.8
   ATP [cytosol] + Calcium [cytosol] + H2O [cytosol] => ADP [cytosol] + H+ [cytosol] + Phosphate [cytosol] + Calcium [extracellular space]
   Genes: MHJ_RS01405 [WP_044284617_1]

9. Chloride transport via proton antiport (2:1) (periplasm)
   H+ [cytosol] + 2 Chloride [extracellular space] <=> 2 Chloride [cytosol] + H+ [extracellular space]

10. COAt
   CoA [extracellular space] <=> CoA [cytosol]

11. Copper transport via ABC system, EC 3.6.3.4
   ATP [cytosol] + H2O [cytosol] + Cu2+ [extracellular space] => ADP [cytosol] + Cu2+ [cytosol] + H+ [cytosol] + Phosphate [cytosol]

12. Cys Gly transport in via symport
   Cys-Gly [extracellular space] + H+ [extracellular space] => Cys-Gly [cytosol] + H+ [cytosol]

13. D-alanine transport via proton symport
   D-Alanine [extracellular space] + H+ [extracellular space] <=> D-Alanine [cytosol] + H+ [cytosol]

14. Dodecanoate transport via proton symport
   Dodecanoate (n-C12:0) [periplasm] + H+ [periplasm] => Dodecanoate (n-C12:0) [cytosol] + H+ [cytosol]

15. Iron (II) transport via ABC system
   ATP [cytosol] + H2O [cytosol] + Fe2+ [extracellular space] => ADP [cytosol] + Fe2+ [cytosol] + H+ [cytosol] + Phosphate [cytosol]
   Genes: era [WP_011283951_1]

16. Ferric iron uptake, plasma membrane
   Fe3+ [extracellular space] => Fe3+ [cytosol]

17. Folate transport via proton simport
   H+ [extracellular space] + Folate [extracellular space] <=> H+ [cytosol] + Folate [cytosol]

18. Formate transport out via proton antiport
   Formate [cytosol] + H+ [extracellular space] => H+ [cytosol] + Formate [extracellular space]

19. D-fructose transport via PEP:Pyr PTS
   Phosphoenolpyruvate [cytosol] + D-Fructose [extracellular space] => D-Fructose 1-phosphate [cytosol] + Pyruvate [cytosol]

20. Galactitol transport via PEP:Pyr PTS
   Phosphoenolpyruvate [cytosol] + Galactitol [extracellular space] => Galactitol 1-phosphate [cytosol] + Pyruvate [cytosol]

21. L-glutamine transport via ABC system, EC 3.6.3.21
   ATP [cytosol] + H2O [cytosol] + L-Glutamine [extracellular space] => ADP [cytosol] + L-Glutamine [cytosol] + H+ [cytosol] + Phosphate [cytosol]

22. Glucan transport via ATP transporter
   ATP [cytosol] + H2O [cytosol] + Beta-1,3/1,4-glucan (Barley, n=6, Glc beta1->3,4 Glc) [extracellular space] => ADP [cytosol] + H+ [cytosol] + Phosphate [cytosol] + Beta-1,3/1,4-glucan (Barley, n=6, Glc beta1->3,4 Glc) [cytosol]

23. Glycerol transport via uniport (facilitated diffusion)
   Glycerol [extracellular space] => Glycerol [cytosol]
   Genes: MHJ_RS01915 [WP_011284126_1]

24. Hexadecanoate transport via proton symport
   H+ [periplasm] + Hexadecanoate (n-C16:0) [periplasm] => H+ [cytosol] + Hexadecanoate (n-C16:0) [cytosol]

25. L histidine reversible transport via proton symport
   H+ [extracellular space] + L-Histidine [extracellular space] <=> H+ [cytosol] + L-Histidine [cytosol]

26. Ydroxyphenylacetate transport in via proton symporter
   H+ [extracellular space] + 4-Hydroxyphenylacetate [extracellular space] <=> H+ [cytosol] + 4-Hydroxyphenylacetate [cytosol]

27. L isoleucine reversible transport via proton symport
   H+ [extracellular space] + L-Isoleucine [extracellular space] <=> H+ [cytosol] + L-Isoleucine [cytosol]

28. L leucine reversible transport via proton symport
   H+ [extracellular space] + L-Leucine [extracellular space] <=> H+ [cytosol] + L-Leucine [cytosol]

29. D-mannose transport via PEP:Pyr PTS
   Phosphoenolpyruvate [cytosol] + D-Mannose [extracellular space] => D-Mannose 6-phosphate [cytosol] + Pyruvate [cytosol]
   Genes: MHJ_RS02615 [WP_011284239_1] or (MHJ_RS03245 [WP_011206459_1] and ptsP [WP_011284223_1] and MHJ_RS02615 [WP_011284239_1])

30. L methionine R oxide transport via ABC system
   ATP [cytosol] + H2O [cytosol] + L methionine R oxide [extracellular space] => ADP [cytosol] + H+ [cytosol] + Phosphate [cytosol] + L methionine R oxide [cytosol]

31. Magnesium transport in/out via permease (no H+)
   Magnesium [extracellular space] => Magnesium [cytosol]
   Genes: mgtE [WP_044284681_1]

32. Mannitol transport via PEP:Pyr PTS
   Phosphoenolpyruvate [cytosol] + D-Mannitol [extracellular space] => D-Mannitol 1-phosphate [cytosol] + Pyruvate [cytosol]
   Genes: MHJ_RS03245 [WP_011206459_1] and ptsP [WP_011284223_1] and MHJ_RS02935 [WP_011284294_1]

33. Manganese transport in via proton symport
   H+ [extracellular space] + Mn2+ [extracellular space] => H+ [cytosol] + Mn2+ [cytosol]

34. Octadecanoate transport via proton symport
   H+ [periplasm] + Octadecanoate (n-C18:0) [periplasm] => H+ [cytosol] + Octadecanoate (n-C18:0) [cytosol]

35. Octadecenoate transport via proton symport
   H+ [periplasm] + Octadecenoate (n-C18:1) [periplasm] => H+ [cytosol] + Octadecenoate (n-C18:1) [cytosol]

36. L phenylalanine reversible transport via proton symport
   H+ [extracellular space] + L-Phenylalanine [extracellular space] <=> H+ [cytosol] + L-Phenylalanine [cytosol]

37. Diphosphate transport in via ABC system
   ATP [cytosol] + H2O [cytosol] + Diphosphate [extracellular space] => ADP [cytosol] + H+ [cytosol] + Phosphate [cytosol] + Diphosphate [cytosol]

38. Riboflavin transport in via proton symport
   H+ [extracellular space] + Riboflavin [extracellular space] => H+ [cytosol] + Riboflavin [cytosol]

39. Sulfur diffusion
   Sulfur [extracellular space] <=> Sulfur [cytosol]
   Genes: none (spontaneous)

40. Thymine transport inout via proton symport
   H+ [extracellular space] + Thymine [extracellular space] <=> H+ [cytosol] + Thymine [cytosol]

41. L threonine reversible transport via proton symport
   H+ [extracellular space] + L-Threonine [extracellular space] <=> H+ [cytosol] + L-Threonine [cytosol]

42. TMP transport inout via proton symport
   H+ [extracellular space] + Tmp [extracellular space] <=> H+ [cytosol] + Tmp [cytosol]

43. Tetradecanoate transport via proton symport
   H+ [periplasm] + Tetradecanoate (n-C14:0) [periplasm] => H+ [cytosol] + Tetradecanoate (n-C14:0) [cytosol]

44. L tyrosine reversible transport via proton symport
   H+ [extracellular space] + L-Tyrosine [extracellular space] <=> H+ [cytosol] + L-Tyrosine [cytosol]

45. L valine reversible transport via proton symport
   H+ [extracellular space] + L-Valine [extracellular space] <=> H+ [cytosol] + L-Valine [cytosol]

46. Zinc transport via ABC system, EC 3.6.3.5
   ATP [cytosol] + H2O [cytosol] + Zinc [extracellular space] => ADP [cytosol] + H+ [cytosol] + Phosphate [cytosol] + Zinc [cytosol]

47. Cobalt transport via ABC system
   ATP [cytosol] + H2O [cytosol] + Co2+ [extracellular space] => ADP [cytosol] + Co2+ [cytosol] + H+ [cytosol] + Phosphate [cytosol]
   Genes: MHJ_RS01390 [WP_011205952_1] and MHJ_RS01385 [WP_011205953_1] and MHJ_RS01380 [WP_011284036_1]

48. Cobalt (Co+2) transport via diffusion (extracellular to cytoplasm)
   Co2+ [cytosol] <=> Co2+ [extracellular space]